One subsystem of SalbSEED (Salb-GEM), a genome-scale metabolic model of Streptomyces albus J1074: 12 reactions and 11 genes.
The model file names no subsystems; reactions are grouped by the subsystem or pathway that their identifiers have in BiGG, VMH, KEGG or MetaCyc, so a group may be only a fragment of its pathway.

- Dihydroneopterin <=> Glycolaldehyde + 6-hydroxymethyl dihydropterin in the cytosol_0. 2 amino 4 hydroxy 6 D erythro 1 2 3 trihydroxypropyl 7 8 dihydropteridine glycolaldehyde lyase c (EC 4.1.2.25), encoded by XNR_3434.
- ATP + 6-hydroxymethyl dihydropterin <=> AMP + H+ + 2-Amino-4-hydroxy-6-hydroxymethyl-7-8-dihydropteridinediphosphate in the cytosol_0. ATP 2 amino 4 hydroxy 6 hydroxymethyl 7 8 dihydropteridine 6 pyrophosphotransferase c (EC 2.7.6.3), encoded by XNR_3433.
- ABEE + 2-Amino-4-hydroxy-6-hydroxymethyl-7-8-dihydropteridinediphosphate => PPi + H+ + Dihydropteroate in the cytosol_0. 2 amino 4 hydroxy 6 hydroxymethyl 7 8 dihydropteridine diphosphate 4 aminobenzoate 2 amino 4 hydroxydihydropteridine 6 methenyltransferase c (EC 2.5.1.15), encoded by XNR_3436 or XNR_1588.
- ABEE + 6-hydroxymethyl dihydropterin <=> H2O + Dihydropteroate in the cytosol_0. 2 amino 4 hydroxy 6 hydroxymethyl 7 8 dihydropteridine 4 aminobenzoate 2 amino 4 hydroxydihydropteridine 6 methenyltransferase c (EC 2.5.1.15), encoded by XNR_3436 or XNR_1588.
- ATP + L-Glutamate + Dihydropteroate => ADP + Phosphate + H+ + Dihydrofolate in the cytosol_0. 7,8-dihydropteroate:L-glutamate ligase (ADP-forming) (EC 6.3.2.12, 6.3.2.17), encoded by XNR_4331 and XNR_4331.
- L-Glutamine + Chorismate <=> L-Glutamate + ADC in the cytosol_0. chorismate:L-glutamine aminotransferase (EC 2.6.1.85), encoded by (XNR_3034 or XNR_5862) or (XNR_5862 or XNR_5308).
- ATP + L-Glutamate + Tetrahydrofolate => ADP + Phosphate + H+ + THF-L-glutamate in the cytosol_0. Tetrahydrofolate:L-glutamate gamma-ligase (ADP-forming) (EC 6.3.2.17), encoded by XNR_4331 and XNR_4331.
- ADC => Pyruvate + H+ + ABEE in the cytosol_0. 4-amino-4-deoxychorismate pyruvate-lyase (EC 4.1.3.38), encoded by XNR_5872 or XNR_5309.
- H2O + GTP => Formamidopyrimidine nucleoside triphosphate in the cytosol_0. GTP 8 9 hydrolase c (EC 3.5.4.16), encoded by XNR_3431.
- H2O + Formamidopyrimidine nucleoside triphosphate <=> Formate + H+ + 2,5-Diaminopyrimidine nucleoside triphosphate in the cytosol_0. formamidopyrimidine nucleoside triphosphate amidohydrolase c (EC 3.5.4.16), encoded by XNR_3431.
- 2,5-Diaminopyrimidine nucleoside triphosphate <=> 2,5-Diamino-6-(5'-triphosphoryl-3',4'-trihydroxy-2'-oxopentyl)- amino-4-oxopyrimidine in the cytosol_0. 2 5 Diaminopyrimidine nucleoside triphosphate mutase c (EC 3.5.4.16), encoded by XNR_3431.
- 2,5-Diamino-6-(5'-triphosphoryl-3',4'-trihydroxy-2'-oxopentyl)- amino-4-oxopyrimidine => H2O + 7,8-Dihydroneopterin 3'-triphosphate in the cytosol_0. 2 Amino 4 hydroxy 6 erythro 1 2 3 trihydroxypropyl dihydropteridine triphosphate hydrolase c (EC 3.5.4.16), encoded by XNR_3431.

Genes: XNR_3436, XNR_1588, XNR_3434, XNR_3431, XNR_3433, XNR_5872, XNR_5309, XNR_3034, XNR_5862, XNR_5308, XNR_4331

Subsystem: Folate biosynthesis